One subsystem of Path2Models BMID000000141209, a genome-scale metabolic model of Streptococcus gallolyticus (strain ATCC BAA-2069): 1 reaction and 2 genes.
The model assigns no subsystems; reactions are grouped by the KEGG pathway of their KEGG reaction, so a group may be only a fragment of its pathway. Arrows are two-way because the pipeline did not curate directions.

1. sedoheptulose-7-phosphate:D-glyceraldehyde-3-phosphate glycolaldehydetransferase, EC 2.2.1.-, 2.2.1.1
   sedoheptulose 7-phosphate(2-) + 1-deoxy-1-imino-D-erythrose 4-phosphate <-> 3-amino-3-deoxy-D-fructose 6-phosphate + D-ribose 5-phosphate  (intracellular)
   Genes: SGGBAA2069_c03920 or SGGBAA2069_c21090
   KEGG R06590

Genes: SGGBAA2069_c03920, SGGBAA2069_c21090

Subsystem: Biosynthesis of ansamycins